MetaCyc:guanosine deoxyribonucleotides de novo biosynthesis I in an organism or community that the file does not name
Subsystem of Model Exported from COBRA Toolbox (emilpaulitz/PCM), a genome-scale metabolic model of an organism or community that the file does not name. It holds 3 reactions and 3 genes.

- Adenosine 5-triphosphate + H+, proton + dGDP + 0.00342846 prot_O49203 => Adenosine 5-diphosphate + dGTP in the chloroplast. ATP:dGDP phosphotransferase (EC 2.7.4.6), encoded by At4g11010.
- Adenosine 5-triphosphate + H+, proton + dGDP + 0.00343365 prot_Q8LAH8 => Adenosine 5-diphosphate + dGTP in the chloroplast. ATP:dGDP phosphotransferase (EC 2.7.4.6), encoded by At4g23900.
- Adenosine 5-triphosphate + H+, proton + dGDP + 0.00340394 prot_O64903 => Adenosine 5-diphosphate + dGTP in the chloroplast. ATP:dGDP phosphotransferase (EC 2.7.4.6), encoded by At5g63310.

Genes: At4g11010, At4g23900, At5g63310